Organism: Mus musculus
Category: Metabolic

Description
A triglyceride (TG, triacylglycerol, TAG, or triacylglyceride) is an ester derived from glycerol and three fatty acids. Triglycerides are the main constituents of body fat in humans and other animals, as well as vegetable fat. They are also present in the blood to enable the bidirectional transference of adipose fat and blood glucose from the liver, and are a major component of human skin oils (Wikipedia). De novo biosynthesis of triglycerides is also known as the phosphatidic acid pathway, and it is mainly associated with the liver and adipose tissue. All membrane-localized enzymes are coloured dark green in the image. First, dihydroxyacetone phosphate (or glycerone phosphate) from glycolysis is used by the cytosolic enzyme glycerol-3-phosphate dehydrogenase [NAD(+)] to synthesize sn-glycerol 3-phosphate. Second, the mitochondrial outer membrane enzyme glycerol-3-phosphate acyltransferase esterifies an acyl-group to the sn-1 position of sn-glycerol 3-phosphate to form 1-acyl-sn-glycerol 3-phosphate (lysophosphatidic acid or LPA). The next three steps are localized to the endoplasmic reticulum membrane. The enzyme 1-acyl-sn-glycerol-3-phosphate acyltransferase converts LPA into phosphatidic acid (1,2-diacyl-sn-glycerol 3-phosphate) by esterifying an acyl-group to the sn-2 position of the glycerol backbone. Next, magnesium-dependent phosphatidate phosphatase catalyzes the conversion of phosphatidic acid into diacylglycerol. Last, the enzyme diacylglycerol O-acyltransferase synthesizes triacylglycerol from diacylglycerol and a fatty acyl-CoA.

Proteins
Diacylglycerol O-acyltransferase 1 (Dgat1, Q9Z2A7); Glycerol-3-phosphate acyltransferase 1, mitochondrial (Gpam, Q61586); Phosphatidate phosphatase LPIN1 (Lpin1, Q91ZP3); 1-acyl-sn-glycerol-3-phosphate acyltransferase beta (Agpat2, Q8K3K7); Glycerol-3-phosphate dehydrogenase [NAD(+)], cytoplasmic (Gpd1, P13707)

Metabolites
Coenzyme A; DG(i-19:0/i-22:0/0:0); Dihydroxyacetone phosphate; Glycerol 3-phosphate; Hydrogen Ion; Isodocosanoyl-CoA; Isononadecanoyl-CoA; LPA(i-19:0/0:0); NAD; NADH; PA(i-19:0/i-22:0); Phosphate; TG(i-19:0/i-22:0/14:0); Tetradecanoyl-CoA; Water

Steps
1. NADH + Dihydroxyacetone phosphate + Hydrogen Ion => NAD + Glycerol 3-phosphate; enzyme: Glycerol-3-phosphate dehydrogenase [NAD(+)], cytoplasmic (Gpd1)
2. Isononadecanoyl-CoA + Glycerol 3-phosphate => Coenzyme A + LPA(i-19:0/0:0); enzyme: Glycerol-3-phosphate acyltransferase 1, mitochondrial (Gpam)
3. Transport: LPA(i-19:0/0:0) [Mitochondrial Outer Membrane] => LPA(i-19:0/0:0) [Endoplasmic Reticulum Membrane]
4. LPA(i-19:0/0:0) + Isodocosanoyl-CoA => Coenzyme A + PA(i-19:0/i-22:0); enzyme: 1-acyl-sn-glycerol-3-phosphate acyltransferase beta (Agpat2)
5. Water + PA(i-19:0/i-22:0) => DG(i-19:0/i-22:0/0:0) + Phosphate; enzyme: Phosphatidate phosphatase LPIN1 (Lpin1)
6. DG(i-19:0/i-22:0/0:0) + Tetradecanoyl-CoA => Coenzyme A + TG(i-19:0/i-22:0/14:0); enzyme: Diacylglycerol O-acyltransferase 1 (Dgat1)

Linked pathways
Glycolysis via Dihydroxyacetone phosphate

Pathway: De Novo Triacylglycerol Biosynthesis TG(i-19:0/i-22:0/14:0) (SMP0103662, PW104702)